One subsystem of input (galaxyproject/tools-iuc), a genome-scale metabolic model of an organism or community that the file does not name: 4 reactions.
The model file names no subsystems; reactions are grouped by the subsystem or pathway that their identifiers have in BiGG, VMH, KEGG or MetaCyc, so a group may be only a fragment of its pathway.

- H+ + Hydroxypyruvate => CO2 + Glycolaldehyde in the cytosol. hydroxypyruvate carboxy-lyase (glycolaldehyde-forming) (EC 4.1.1.40), no gene assigned. KEGG R01393; MetaNetX MNXR100700.
- NAD + H2O + Glycolaldehyde <=> NADH + 2 H+ + Glycolate in the cytosol. glycolaldehyde:NAD+ oxidoreductase (EC 1.2.1.21), no gene assigned. KEGG R01333; MetaNetX MNXR100060.
- NAD + Glycolate => NADH + H+ + Glyoxalate in the cytosol. Glycolate:NAD+ oxidoreductase (EC 1.1.1.26), no gene assigned. KEGG R00717; MetaNetX MNXR100331.
- NADP + Glycolate <=> H+ + NADPH + Glyoxalate in the cytosol. Glycolate:NADP+ oxidoreductase (EC 1.1.1.26), no gene assigned. KEGG R00465; MetaNetX MNXR100332.

Subsystem: Glyoxylate and dicarboxylate metabolism